Fluorobenzoate degradation in Corynebacterium glutamicum (strain ATCC 13032 / K051)
Subsystem of Path2Models BMID000000142410, a genome-scale metabolic model of Corynebacterium glutamicum (strain ATCC 13032 / K051). It holds 11 reactions and 6 genes.
The model assigns no subsystems; reactions are grouped by the KEGG pathway of their KEGG reaction, so a group may be only a fragment of its pathway. Arrows are two-way because the pipeline did not curate directions.

- 2 H(+) + 2-fluoromuconate <=> dioxygen + 3-fluorocatechol in the intracellular. 3-fluorocatechol:oxygen 1,2-oxidoreductase (EC 1.13.11.1), encoded by WA5_2319.
- H(+) + NAD(+) + 3-Fluorocyclohexadiene-cis,cis-1,2-diol-1-carboxylate <=> H(+) + NADH(2-) + CO(2) + 3-fluorocatechol in the intracellular. 3-fluorocyclohexadiene-cis,cis-1,2-diol-1-carboxylate:NAD+oxidoreductase (decarboxylating) (EC 1.3.1.25), encoded by WA5_2323.
- H(+) + NAD(+) + 4-Fluorocyclohexadiene-cis,cis-1,2-diol-1-carboxylate <=> H(+) + NADH(2-) + CO(2) + 4-Fluorocatechol in the intracellular. 4-fluorocyclohexadiene-cis,cis-1,2-diol-1-carboxylate:NAD+oxidoreductase (decarboxylating) (EC 1.3.1.25), encoded by WA5_2323.
- H(+) + NAD(+) + 5-Fluorocyclohexadiene-cis,cis-1,2-diol-1-carboxylate <=> H(+) + NADH(2-) + CO(2) + 4-Fluorocatechol in the intracellular. 5-Fluorocyclohexadiene-cis,cis-1,2-diol-1-carboxylate:NAD+oxidoreductase (decarboxylating) (EC 1.3.1.25), encoded by WA5_2323.
- 2 H(+) + 3-Fluoro-cis,cis-muconate <=> dioxygen + 4-Fluorocatechol in the intracellular. 4-fluorocatechol:oxygen 1,2-oxidoreductase (EC 1.13.11.1), encoded by WA5_2319.
- H(+) + NADH(2-) + dioxygen + 3-fluorobenzoate <=> NAD(+) + 5-Fluorocyclohexadiene-cis,cis-1,2-diol-1-carboxylate in the intracellular. 3-fluorobenzoate,NADH:oxygen oxidoreductase (1,2-hydroxylating) (EC 1.14.12.10), encoded by WA5_2320 or WA5_2321 or WA5_2322.
- H(+) + NADH(2-) + dioxygen + 4-fluorobenzoate <=> NAD(+) + 4-Fluorocyclohexadiene-cis,cis-1,2-diol-1-carboxylate in the intracellular. 4-fluorobenzoate,NADH:oxygen oxidoreductase (1,2-hydroxylating) (EC 1.14.12.10), encoded by WA5_2320 or WA5_2321 or WA5_2322.
- H(+) + NADH(2-) + dioxygen + 2-fluorobenzoate <=> NAD(+) + 2-Fluorocyclohexadiene-cis,cis-1,2-diol-1-carboxylate in the intracellular. 2-fluorobenzoate,NADH:oxygen oxidoreductase (1,2-hydroxylating) (EC 1.14.12.10), encoded by WA5_2320 or WA5_2321 or WA5_2322.
- H(+) + NADH(2-) + dioxygen + 2-fluorobenzoate <=> NAD(+) + 6-Fluorocyclohexadiene-cis,cis-1,2-diol-1-carboxylate in the intracellular. 2-fluorobenzoate,NADH:oxygen oxidoreductase (1,2-hydroxylating) (EC 1.14.12.10), encoded by WA5_2320 or WA5_2321 or WA5_2322.
- H(+) + NADH(2-) + dioxygen + 3-fluorobenzoate <=> NAD(+) + 3-Fluorocyclohexadiene-cis,cis-1,2-diol-1-carboxylate in the intracellular. 3-fluorobenzoate,NADH:oxygen oxidoreductase (1,2-hydroxylating) (EC 1.14.12.10), encoded by WA5_2320 or WA5_2321 or WA5_2322.
- H(+) + 3-Fluoro-cis,cis-muconate <=> 4-Fluoromuconolactone in the intracellular. 4-fluoromuconolactone lyase (decyclizing) (EC 5.5.1.1), encoded by WA5_2318.